Pentose and glucuronate interconversions in Streptomyces sp. PAMC26508
Subsystem of Path2Models BMID000000142637, a genome-scale metabolic model of Streptomyces sp. PAMC26508. It holds 8 reactions and 11 genes.
The model assigns no subsystems; reactions are grouped by the KEGG pathway of their KEGG reaction, so a group may be only a fragment of its pathway. Arrows are two-way because the pipeline did not curate directions.

1. D-Ribulose-5-phosphate 3-epimerase (MNXR4653_i), EC 5.1.3.1
   D-xylulose 5-phosphate(2-) ⇌ D-ribulose 5-phosphate(2-)  (intracellular)
   Genes: F750_1222
   KEGG R01529

2. ATP:D-xylulose 5-phosphotransferase (MNXR35620_i), EC 2.7.1.17
   H(+) + D-xylulose 5-phosphate(2-) + ADP ⇌ ATP + D-Xylulose  (intracellular)
   Genes: F750_2314 or F750_6117
   KEGG R01639

3. D-xylose aldose-ketose-isomerase (MNXR32596_i), EC 5.3.1.5
   D-xylose ⇌ D-Xylulose  (intracellular)
   Genes: F750_5588 or F750_6118
   KEGG R01432

4. UTP:alpha-D-glucose-1-phosphate uridylyltransferase (MNXR37123_i), EC 2.7.7.9
   H(+) + diphosphate(3-) + UDP-D-glucose(2-) ⇌ H(+) + UTP (3-) + alpha-D-glucose 1-phosphate(2-)  (intracellular)
   Genes: F750_3033
   KEGG R00289

5. UDP-glucose:NAD+ 6-oxidoreductase (MNXR24865_i), EC 1.1.1.22
   H2O + UDP-D-glucose(2-) + 2 NAD(+) ⇌ 3 H(+) + 2 NADH(2-) + UDP-alpha-D-glucuronate(3-)  (intracellular)
   Genes: F750_2883
   KEGG R00286

6. Pectin pectylhydrolase (MNXR35715_i), EC 3.1.1.11
   H2O + a pectin ⇌ methanol + Pectate  (intracellular)
   Genes: F750_1750 or F750_6087
   KEGG R02362, R06250

7. (1->4)-alpha-D-galacturonan reducing-end-disaccharide-lyase (MNXR35714_i), EC 4.2.2.2, 4.2.2.9
   4-(4-deoxy-alpha-D-gluc-4-enuronosyl)-D-galacturonate + Pectate ⇌ Pectate  (intracellular)
   Genes: F750_1751
   KEGG R02361

8. ATP:L-xylulose 1-phosphotransferase (MNXR59298_i), EC 2.7.1.5
   ATP + L-Xylulose ⇌ ADP + L-Xylulose 1-phosphate  (intracellular)
   Genes: F750_6790
   KEGG R01902

Genes: F750_1222, F750_2314, F750_6117, F750_5588, F750_6118, F750_3033, F750_2883, F750_1750, F750_6087, F750_1751, F750_6790